Methanosaeta_concilii_constrained_20141020.1_ADP_reaction_Biomass_ATP - Copy (SystemsBioinformatics/pub-data): Redox Metabolism
Organism: Methanothrix soehngenii
3 reactions and 2 genes.
The model file names no subsystems; reactions are grouped by the subsystem or pathway that their identifiers have in BiGG, VMH, KEGG or MetaCyc, so a group may be only a fragment of its pathway.

1. _1D-myo-inositol 2-Acetamido-2-deoxy-D-glucopyranoside synthesis
   1D-myo-Inositol 1-phosphate + N-Acetyl-D-glucosamine => Phosphate + 1D-myo-inositol 2-Acetamido-2-deoxy-D-glucopyranoside  (cytosol)
   Genes: Rv0486

2. mycothiol reductase (glutathione exchange)
   Oxidized glutathione + 2 mycothiol (reduced) <=> mycothiol (oxidized - dimer) + 2 Reduced glutathione  (cytosol)
   Genes: Rv2855

3. mycothiol reductase (nadp dependent)
   2 mycothiol (reduced) + NADP+ <=> mycothiol (oxidized - dimer) + NADPH + H+  (cytosol)
   Genes: Rv2855

Genes: Rv0486, Rv2855